Inositol phosphate metabolism in Limosilactobacillus reuteri
Subsystem of Lactobacillus reuteri strain An71 (Tjmoutinho/Lactobacillus), a genome-scale metabolic model of Limosilactobacillus reuteri. It holds 3 reactions and 2 genes.
The model file names no subsystems; reactions are grouped by the subsystem or pathway that their identifiers have in BiGG, VMH, KEGG or MetaCyc, so a group may be only a fragment of its pathway.

1. 1D-myo-Inositol 1-phosphate phosphohydrolase (rxn00881_c), EC 3.1.3.25
   H2O + Inositol 1-phosphate → Phosphate + L-Inositol  (cytosol)
   Genes: 1598_._312_._peg_._1745

2. 1D-myo-Inositol 4-phosphate phosphohydrolase (rxn00882_c), EC 3.1.3.25
   H2O + Inositol 4-phosphate → Phosphate + L-Inositol  (cytosol)
   Genes: 1598_._312_._peg_._1745

3. 3D-(3,5/4)-Trihydroxycyclohexane-1,2-dione acylhydrolase (decyclizing) (rxn12147_c), EC 3.7.1.-, 3.7.1.22
   H2O + DKDI → H+ + 5-Deoxy glucuronic acid  (cytosol)
   Genes: 1598_._312_._peg_._2105

Genes: 1598_._312_._peg_._1745, 1598_._312_._peg_._2105